Vancomycin resistance - Prochlorococcus marinus subsp. marinus CCMP1375
KEGG pathway pma01502
Organism: Prochlorococcus marinus subsp. marinus CCMP1375 (Prokaryotes > Bacteria > Cyanobacteriota > Prochlorococcus)
Derived from the reference map by orthology, which does not show that the pathway is active here.
Class: Human Diseases > Drug resistance: antimicrobial

## Genes
  ddpX (Pro_0829): D-alanyl-D-alanine dipeptidase [K08641; EC 3.4.13.22]
  ddlA (Pro_1380): D-alanine-D-alanine ligase and related ATP-grasp enzymes [K01921; EC 6.3.2.4]
  alr (Pro_1681): Alanine racemase [K01775; EC 5.1.1.1]
  murF (Pro_1051): UDP-N-acetylmuramyl pentapeptide synthase [K01929; EC 6.3.2.10]
  rfe (Pro_1878): UDP-N-acetylmuramyl pentapeptide phosphotransferase/UDP-N-acetylglucosamine-1-phosphate transferase [K01000; EC 2.7.8.13]
  murG (Pro_0223): UDP-N-acetylglucosamine:LPS N-acetylglucosamine transferase [K02563; EC 2.4.1.227]
  vanY (Pro_0833): D-alanyl-D-alanine carboxypeptidase [K07260; EC 3.4.17.14]
